One subsystem of soybeangeorge (diCenzo-Lab/011_2023_Soybean_FBA), a genome-scale metabolic model of an organism or community that the file does not name: 3 reactions and 3 genes.
The model file names no subsystems; reactions are grouped by the subsystem or pathway that their identifiers have in BiGG, VMH, KEGG or MetaCyc, so a group may be only a fragment of its pathway.

1. 3-oxohexanoyl-CoA thiolase
   acetyl-CoA + butanoyl-CoA => CoA + 3-oxohexanoyl-CoA  (cytosol)

2. (S)-Hydroxyhexanoyl-CoA hydro-lyase
   (S)-3-hydroxyhexanoyl-CoA => H2O + trans-hex-2-enoyl-CoA  (cytosol)
   Genes: GN7V-50298 or GN7V-63183 or GN7V-66931

3. 3-hydroxyhexanoyl-CoA dehydrogenase
   NAD c + (S)-3-hydroxyhexanoyl-CoA => H+ + NADH + 3-oxohexanoyl-CoA  (cytosol)

Subsystem: pyruvate fermentation to hexanol (engineered)